One subsystem of Path2Models BMID000000140626, a genome-scale metabolic model of Ethanoligenens harbinense (strain DSM 18485 / JCM 12961 / CGMCC 1.5033 / YUAN-3): 2 reactions and 6 genes.
The model assigns no subsystems; reactions are grouped by the KEGG pathway of their KEGG reaction, so a group may be only a fragment of its pathway. Arrows are two-way because the pipeline did not curate directions.

reaction | equation | compartment | EC | gene rule | PMID
L-tyrosine:2-oxoglutarate aminotransferase | 2-oxoglutarate + L-tyrosine zwitterion <=> 3-(4-hydroxyphenyl)pyruvate + L-glutamate | intracellular | 2.6.1.1, 2.6.1.5, 2.6.1.57, 2.6.1.9 | Ethha_1439 or Ethha_2246 or Ethha_2692 or MetaCyc_GIWT_244_MONOMER | -
Prephenate:NAD+ oxidoreductase(decarboxylating) | prephenate + NAD(+) <=> NADH(2-) + CO(2) + 3-(4-hydroxyphenyl)pyruvate | intracellular | 1.3.1.12, 1.3.1.43, 1.3.1.52 | Ethha_2657 or MetaCyc_GIWT_2722_MONOMER | -

Genes: Ethha_1439, Ethha_2246, Ethha_2692, MetaCyc_GIWT_244_MONOMER, Ethha_2657, MetaCyc_GIWT_2722_MONOMER

Subsystem: Novobiocin biosynthesis